A KEGG organism pathway
Organism: Pteropus vampyrus (Indian flying fox) (Eukaryotes > Animals > Mammals > Chiroptera)
Derived from the reference map by orthology, which does not show that the pathway is active here.

Interactions and regulation (reference wiring, genes placed by orthology)
Key: -> activation, -| inhibition, => induced expression, =| repressed expression, --- binding, -+- dissociation, ..> indirect effect, -/- lost interaction, ... state change.
CDX2 => MUC2; CDH17; REG4; ABCB1
CDX2 =| SHH
WNT1 group (WNT1, WNT2B, WNT2, WNT3, WNT3A, WNT4, WNT5A, WNT5B, WNT6, WNT7B, WNT7A, WNT8A, WNT8B, WNT9B, WNT9A, WNT10A, WNT10B, WNT11, WNT16) -> the complex of LRP5/LRP6 + FZD7 group (FZD7, FZD1, FZD2, FZD3, FZD4, FZD5, FZD8, FZD6, FZD9, FZD10)
FZD7 group -> DVL2/DVL3/DVL1
DVL2/DVL3/DVL1 --- FRAT1/FRAT2
DVL2/DVL3/DVL1 -| GSK3B
the complex of AXIN1/AXIN2 + APC2/APC + GSK3B -| the complex of CSNK1A1 + CTNNB1 (phosphorylation)
CTNNB1 -> TCF7 group (TCF7, TCF7L1, TCF7L2, LEF1)
TCF7 group => MYC; CCND1
Retinoate/9-cis-Retinoic acid -> the complex of RARB + RXRA/RXRB/RXRG (missing interaction)
TP53 -/- CDKN1A; GADD45A/GADD45B/GADD45G; BAX; BAK1; DDB2; POLK
EGF -> the complex of ERBB2 + EGFR
the complex of ERBB2 + EGFR -> SHC1 group (SHC1, SHC2, SHC3, SHC4); PIK3CB group (PIK3CB, PIK3CD, PIK3CA, PIK3R2, PIK3R1, 120620206 [PIK3R1_2_3])
SHC1 group -> GRB2
GRB2 -> SOS2/SOS1
SOS2/SOS1 -> HRAS/KRAS/NRAS
HRAS/KRAS/NRAS -> ARAF/BRAF/RAF1
ARAF/BRAF/RAF1 -> MAP2K1/MAP2K2 (phosphorylation)
MAP2K1/MAP2K2 -> MAPK1/MAPK3 (phosphorylation)
PIK3CB group -> Phosphatidylinositol-3,4,5-trisphosphate
Phosphatidylinositol-3,4,5-trisphosphate -> AKT2/AKT1/AKT3
AKT2/AKT1/AKT3 -> MTOR (indirect effect)
AKT2/AKT1/AKT3 -| TP53 (phosphorylation)
TP53 -| BCL2
MTOR -> RPS6KB2/RPS6KB1
TERT -> DNA
TGFB1/TGFB2/TGFB3 -> the complex of TGFBR1 + TGFBR2
the complex of TGFBR1 + TGFBR2 -/- SMAD2/SMAD3
SMAD2/SMAD3 --- SMAD4
SMAD2/SMAD3 => CDKN2B; CDKN1A (missing interaction)
CDKN1B -| the complex of CCNE2/CCNE1 + CDK2 (missing interaction)
the complex of CCNE2/CCNE1 + CDK2 phosphorylates RB1
RB1 -+- E2F1 group (E2F1, E2F2, E2F3, 120596257 [transcription factor E2F2])
CDH1 --- CTNNA1/CTNNA2/CTNNA3; 120611123 [JUP]
CDH1 --- CTNNB1 (missing interaction)
HGF -> MET
MET -> GRB2; GAB1
GAB1 -> PIK3CB group
AKT2/AKT1/AKT3 -| GSK3B
FGF1 group (FGF1, FGF2, FGF22, FGF20, FGF4, FGF5, FGF16, FGF9, FGF17, FGF6, FGF8, FGF10, FGF18, FGF7, FGF19, FGF21, FGF23) -> FGFR2
FGFR2 -> GRB2; GAB1
TERT -> DNA
TP53 => CDKN1A; GADD45A/GADD45B/GADD45G; BAX; BAK1; DDB2; POLK (missing interaction)

Genes
WNT2B (120585033): protein Wnt-2b isoform X1 [K00182]
WNT2 (120601108): protein Wnt-2 [K00182]
WNT3 (120589261): proto-oncogene Wnt-3 [K00312]
WNT3A (120616644): protein Wnt-3a [K00312]
WNT4 (120596198): protein Wnt-4 [K00408]
WNT5A (120606289): protein Wnt-5a isoform X1 [K00444]
WNT5B (120607346): protein Wnt-5b isoform X1 [K00444]
WNT6 (120587668): protein Wnt-6 isoform X1 [K00445]
WNT7B (120602874): protein Wnt-7b isoform X1 [K00572]
WNT7A (120613810): protein Wnt-7a isoform X1 [K00572]
WNT8A (120581156): protein Wnt-8a isoform X1 [K00714]
WNT8B (120608938): protein Wnt-8b [K00714]
PIK3CB (120582132): phosphatidylinositol 4,5-bisphosphate 3-kinase catalytic subunit beta isoform isoform X1 [K00922; EC 2.7.1.153]
PIK3CD (120585845): LOW QUALITY PROTEIN: phosphatidylinositol 4,5-bisphosphate 3-kinase catalytic subunit delta isoform [K00922; EC 2.7.1.153]
PIK3CA (120596984): LOW QUALITY PROTEIN: phosphatidylinositol 4,5-bisphosphate 3-kinase catalytic subunit alpha isoform [K00922; EC 2.7.1.153]
WNT9B (120589260): protein Wnt-9b [K01064]
WNT9A (120616643): protein Wnt-9a isoform X1 [K01064]
WNT10A (120587739): protein Wnt-10a [K01357]
WNT10B (120618208): protein Wnt-10b [K01357]
WNT11 (120590369): protein Wnt-11 [K01384]
WNT16 (120601159): protein Wnt-16 [K01558]
APC2 (120583698): adenomatous polyposis coli protein 2 isoform X1 [K02085]
APC (120590819): adenomatous polyposis coli protein isoform X1 [K02085]
CTNNB1 (120582202): catenin beta-1 [K02105]
AXIN1 (120620161): axin-1 isoform X1 [K02157]
BAX (120606950): apoptosis regulator BAX isoform X1 [K02159]
BCL2 (120584396): apoptosis regulator Bcl-2 [K02161]
CDK2 (120604889): cyclin-dependent kinase 2 isoform X1 [K02206; EC 2.7.11.22]
FZD2 (120589224): frizzled-2 [K02235]
FZD3 (120613253): frizzled-3 isoform X1 [K02329]
DVL2 (120589630): segment polarity protein dishevelled homolog DVL-2 isoform X1 [K02353]
DVL3 (120593039): LOW QUALITY PROTEIN: segment polarity protein dishevelled homolog DVL-3 [K02353]
DVL1 (120614091): segment polarity protein dishevelled homolog DVL-1 isoform X1 [K02353]
FZD4 (120590461): frizzled-4 [K02354]
FZD5 (120587587): frizzled-5 [K02375]
FZD8 (120593264): frizzled-8 [K02375]
FZD6 (120595684): frizzled-6 [K02376]
FZD7 (120587540): frizzled-7 [K02432]
FZD1 (120615046): frizzled-1 [K02432]
TCF7 (120581289): transcription factor 7 isoform X1 [K02620]
PIK3R2 (120606549): phosphatidylinositol 3-kinase regulatory subunit beta [K02649]
PIK3R1 (120608247): phosphatidylinositol 3-kinase regulatory subunit alpha isoform X1 [K02649]
120620206: phosphoinositide-3-kinase regulatory subunit alpha/beta/delta [K02649]
HRAS (120584662): GTPase HRas isoform X1 [K02833]
FZD9 (120591641): frizzled-9 [K02842]
FZD10 (120615989): frizzled-10 [K02842]
LRP5 (120584733): LOW QUALITY PROTEIN: low-density lipoprotein receptor-related protein 5 [K03068]
LRP6 (120613720): low-density lipoprotein receptor-related protein 6 [K03068]
FRAT1 (120609253): proto-oncogene FRAT1 [K03069]
GSK3B (120586669): glycogen synthase kinase-3 beta isoform X1 [K03083; EC 2.7.11.26]
FRAT2 (120609254): GSK-3-binding protein FRAT2 [K03096]
SOS2 (120604448): son of sevenless homolog 2 [K03099]
SOS1 (120621751): son of sevenless homolog 1 isoform X1 [K03099]
WNT1 (120618559): proto-oncogene Wnt-1 [K03209]
POLK (120598501): DNA polymerase kappa isoform X1 [K03511; EC 2.7.7.7]
EGF (120591156): pro-epidermal growth factor [K04357]
FGF22 (120583667): fibroblast growth factor 22 [K04358]
FGF20 (120583832): fibroblast growth factor 20 [K04358]
FGF4 (120584645): fibroblast growth factor 4 [K04358]
FGF5 (120588259): fibroblast growth factor 5 [K04358]
FGF16 (120591936): fibroblast growth factor 16 [K04358]
FGF9 (120602936): fibroblast growth factor 9 [K04358]
FGF17 (120606452): fibroblast growth factor 17 isoform X1 [K04358]
FGF6 (120607305): fibroblast growth factor 6 [K04358]
FGF8 (120609690): fibroblast growth factor 8 isoform X1 [K04358]
FGF10 (120614279): fibroblast growth factor 10 [K04358]
FGF18 (120614873): fibroblast growth factor 18 [K04358]
FGF7 (120623126): fibroblast growth factor 7 [K04358]
EGFR (120602477): epidermal growth factor receptor [K04361; EC 2.7.10.1]
GRB2 (120600272): growth factor receptor-bound protein 2 [K04364]
BRAF (120601203): serine/threonine-protein kinase B-raf isoform X1 [K04365; EC 2.7.11.1]
RAF1 (120621476): RAF proto-oncogene serine/threonine-protein kinase isoform X1 [K04366; EC 2.7.11.1]
MAP2K1 (120604492): dual specificity mitogen-activated protein kinase kinase 1 isoform X1 [K04368; EC 2.7.12.2]
MAP2K2 (120615382): dual specificity mitogen-activated protein kinase kinase 2 isoform X1 [K04369; EC 2.7.12.2]
MAPK1 (120606851): mitogen-activated protein kinase 1 isoform X1 [K04371; EC 2.7.11.24]
MAPK3 (120620121): LOW QUALITY PROTEIN: mitogen-activated protein kinase 3 [K04371; EC 2.7.11.24]
MYC (120595433): myc proto-oncogene protein [K04377]
AXIN2 (120600021): LOW QUALITY PROTEIN: axin-2 [K04385]
TGFBR2 (120586804): TGF-beta receptor type-2 [K04388; EC 2.7.11.30]
GADD45A (120583203): growth arrest and DNA damage-inducible protein GADD45 alpha [K04402]
GADD45B (120583737): growth arrest and DNA damage-inducible protein GADD45 beta [K04402]
GADD45G (120594128): growth arrest and DNA damage-inducible protein GADD45 gamma [K04402]
TP53 (120589680): cellular tumor antigen p53 isoform X1 [K04451]
AKT2 (120595669): RAC-beta serine/threonine-protein kinase isoform X1 [K04456; EC 2.7.11.1]
AKT1 (120613959): RAC-alpha serine/threonine-protein kinase isoform X1 [K04456; EC 2.7.11.1]
AKT3 (120619079): RAC-gamma serine/threonine-protein kinase isoform X1 [K04456; EC 2.7.11.1]
TCF7L1 (120594603): transcription factor 7-like 1 [K04490]
TCF7L2 (120609085): transcription factor 7-like 2 isoform X1 [K04491]
LEF1 (120591231): lymphoid enhancer-binding factor 1 isoform X1 [K04492]
SMAD2 (120585764): mothers against decapentaplegic homolog 2 isoform X1 [K04500]
SMAD4 (120585140): mothers against decapentaplegic homolog 4 [K04501]
CCND1 (120584714): G1/S-specific cyclin-D1 [K04503]
TGFBR1 (120597204): TGF-beta receptor type-1 isoform X1 [K04674; EC 2.7.11.30]
CDKN2B (120617116): cyclin-dependent kinase 4 inhibitor B [K04685]
RPS6KB2 (120584753): ribosomal protein S6 kinase beta-2 isoform X1 [K04688; EC 2.7.11.1]
RPS6KB1 (120620825): ribosomal protein S6 kinase beta-1 isoform X1 [K04688; EC 2.7.11.1]
ERBB2 (120611190): receptor tyrosine-protein kinase erbB-2 [K05083; EC 2.7.10.1]
FGFR2 (120608860): fibroblast growth factor receptor 2 isoform X1 [K05093; EC 2.7.10.1]
MET (120601224): hepatocyte growth factor receptor isoform X1 [K05099; EC 2.7.10.1]
HGF (120591565): hepatocyte growth factor isoform X1 [K05460]
ABCB1 (120615073): ATP-dependent translocase ABCB1 isoform X1 [K05658; EC 7.6.2.2]
CDH1 (120593865): cadherin-1 [K05689]
CTNNA1 (120581360): catenin alpha-1 [K05691]
CTNNA2 (120594452): catenin alpha-2 isoform X1 [K05691]
CTNNA3 (120609429): catenin alpha-3 [K05691]
SHC1 (120592211): SHC-transforming protein 1 isoform X1 [K06279]
RB1 (120583848): retinoblastoma-associated protein [K06618]
E2F3 (120605571): transcription factor E2F3 isoform X1 [K06620]
CDKN1B (120613734): cyclin-dependent kinase inhibitor 1B [K06624]
CDKN1A (120597553): cyclin-dependent kinase inhibitor 1 [K06625]
CCNE2 (120605475): G1/S-specific cyclin-E2 isoform X1 [K06626]
CCNE1 (120617212): G1/S-specific cyclin-E1 isoform X1 [K06626]
CDH17 (120614312): cadherin 17, LI cadherin [K06811]
MTOR (120585826): serine/threonine-protein kinase mTOR [K07203; EC 2.7.11.1]
KRAS (120618351): GTPase KRas isoform X1 [K07827]
NRAS (120585069): GTPase NRas isoform X1 [K07828]
RXRA (120606417): retinoic acid receptor RXR-alpha [K08524]
RXRB (120597645): retinoid X receptor beta [K08525]
RXRG (120617723): retinoid X receptor gamma [K08526]
RARB (120581646): retinoic acid receptor beta [K08528]
MLH1 (120586761): DNA mismatch repair protein MLH1 [K08734]
ARAF (120605533): serine/threonine-protein kinase A-Raf [K08845; EC 2.7.11.1]
CSNK1A1 (120581532): casein kinase I isoform X1 [K08957; EC 2.7.11.1]
E2F2 (120596256): LOW QUALITY PROTEIN: transcription factor E2F2 [K09389]
120596257: transcription factor E2F2 [K09389]
GAB1 (120613338): GRB2-associated-binding protein 1 isoform X1 [K09593]
120611123: junction plakoglobin isoform X1 [K10056]
DDB2 (120607230): DNA damage-binding protein 2 isoform X1 [K10140]
MUC2 (120584621): mucin-2 [K10955]
TERT (120586142): telomerase reverse transcriptase [K11126; EC 2.7.7.49]
SHH (120582128): sonic hedgehog protein [K11988]
TGFB1 (120586591): transforming growth factor beta-1 proprotein [K13375]
TGFB2 (120619172): transforming growth factor beta-2 proprotein isoform X1 [K13376]
TGFB3 (120619522): transforming growth factor beta-3 proprotein [K13377]
BAK1 (120597665): bcl-2 homologous antagonist/killer [K14021]
SHC2 (120589513): SHC-transforming protein 2 isoform X1 [K17447]
SHC3 (120594118): SHC-transforming protein 3 isoform X1 [K17448]
SHC4 (120622672): SHC-transforming protein 4 [K17449]
E2F1 (120603555): transcription factor E2F1 isoform X1 [K17454]
FGF1 (120581479): fibroblast growth factor 1 isoform X1 [K18496]
FGF2 (120616271): LOW QUALITY PROTEIN: fibroblast growth factor 2 [K18497]
CDX2 (120600685): homeobox protein CDX2 [K22234]
REG4 (120585120): regenerating islet-derived protein 4 isoform X1 [K22244]
FGF23 (120607306): fibroblast growth factor 23 [K22428]
FGF21 (120606965): fibroblast growth factor 21 [K22429]
FGF19 (120584636): fibroblast growth factor 19 [K22603]
SMAD3 (120604483): mothers against decapentaplegic homolog 3 [K23605]

Name of this pathway: Gastric cancer - Pteropus vampyrus (Indian flying fox)
KEGG pathway pgig05226
Class: Human Diseases > Cancer: specific types
